# Biosynthesis of various plant secondary metabolites - Klebsiella pneumoniae subsp. pneumoniae KPR0928
KEGG pathway kpq00999
Organism: Klebsiella pneumoniae subsp. pneumoniae KPR0928 (Prokaryotes > Bacteria > Enterobacteria > Klebsiella)
Derived from the reference map by orthology, which does not show that the pathway is active here.
Class: Metabolism > Biosynthesis of other secondary metabolites

## Reactions
L-Methionine => S-Adenosyl-L-methionine. Orthophosphate + Diphosphate + S-Adenosyl-L-methionine <=> ATP + L-Methionine + H2O (R00177, EC 2.5.1.6). Catalysed by S-adenosylmethionine synthetase: KPR0928_21645.
cis-beta-D-Glucosyl-2-hydroxycinnamate => cis-2-Hydroxycinnamate. cis-beta-D-Glucosyl-2-hydroxycinnamate + H2O <=> cis-2-Hydroxycinnamate + D-Glucose (R04998, EC 3.2.1.21). Catalysed by beta-glucosidase: KPR0928_17755.
3-Dehydroshikimate => 3,5-Dehydroshikimate. 3-Dehydroshikimate + NADP+ <=> 3,5-Dehydroshikimate + NADPH + H+ (R12885, EC 1.1.1.25). Catalysed by shikimate dehydrogenase: KPR0928_01290, KPR0928_23575.
